bin1 (pavan-kumar-s/community_modelling): 3,4,6-trichlorocatechol degradation
Organism: an organism or community that the file does not name
13 reactions and 17 genes.

1. 4-Carboxymethylenebut-2-en-4-olide lactonohydrolase, EC 3.1.1.45
   H2O + 4-Carboxymethylenebut-2-en-4-olide -> H+ + Maleylacetate  (cytosol)
   Genes: NODE_32_69205_68405 or NODE_43_18897_19706
   KEGG R03893; MetaNetX MNXR108508

2. 3-oxoadipate:NAD+ oxidoreductase, EC 1.3.1.32
   H+ + NADH + Maleylacetate -> NAD + 3-Oxoadipate  (cytosol)
   Genes: NODE_1_898772_900193 or NODE_1_812523_814019 or NODE_1_903812_902646 or NODE_1_1200312_1198930 or NODE_11_68682_67147 or NODE_18_38505_39989 or NODE_18_48292_49734 or NODE_2_64478_62970 or NODE_2_403450_401999 or NODE_2_480556_482028 or NODE_3_359885_358416 or NODE_3_333738_335219 or NODE_3_53816_52359 or NODE_5_69304_67850 or NODE_5_43760_45118
   KEGG R02988; MetaNetX MNXR107871

3. 3-oxoadipate:NADP+ oxidoreductase, EC 1.3.1.32
   H+ + NADPH + Maleylacetate -> NADP + 3-Oxoadipate  (cytosol)
   Genes: NODE_1_898772_900193 or NODE_1_812523_814019 or NODE_1_903812_902646 or NODE_1_1200312_1198930 or NODE_11_68682_67147 or NODE_18_38505_39989 or NODE_18_48292_49734 or NODE_2_64478_62970 or NODE_2_403450_401999 or NODE_2_480556_482028 or NODE_3_359885_358416 or NODE_3_333738_335219 or NODE_3_53816_52359 or NODE_5_69304_67850 or NODE_5_43760_45118
   KEGG R02989; MetaNetX MNXR107872

4. 5-fluoromuconolactone lactonohydrolase, EC 3.1.1.45
   H2O + 5-Fluoromuconolactone <-> 2 H+ + Maleylacetate + F-  (cytosol)
   Genes: NODE_32_69205_68405 or NODE_43_18897_19706
   KEGG R08120; MetaNetX MNXR111699

5. 4-fluoromuconolactone lactonohydrolase, EC 3.1.1.45
   H2O + 4-Fluoromuconolactone <-> 2 H+ + Maleylacetate + F-  (cytosol)
   Genes: NODE_32_69205_68405 or NODE_43_18897_19706
   KEGG R08121; MetaNetX MNXR111700

6. Protoanemonin lactonohydrolase, EC 3.1.1.45
   H2O + Protoanemonin -> H+ + cis-Acetylacrylate  (cytosol)
   Genes: NODE_32_69205_68405 or NODE_43_18897_19706
   KEGG R05510; MetaNetX MNXR109646

7. rxn03801, EC 3.1.1.45
   H2O + cis-2-Chlorodienelactone -> H+ + 2-Chloromaleylacetate  (cytosol)
   Genes: NODE_32_69205_68405 or NODE_43_18897_19706
   KEGG R05511; MetaNetX MNXR109647

8. 4-carboxymethylenebut-2-en-4-olide lactonohydrolase, EC 3.1.1.45
   H2O + 2,5-Dichloro-carboxymethylenebut-2-en-4-olide -> H+ + 2,5-Dichloro-4-oxohex-2-enedioate  (cytosol)
   Genes: NODE_32_69205_68405 or NODE_43_18897_19706
   KEGG R06835; MetaNetX MNXR110580

9. 4-carboxymethylenebut-2-en-4-olide lactonohydrolase, EC 3.1.1.45
   H2O + trans-4-Carboxymethylenebut-2-en-4-olide -> H+ + Maleylacetate  (cytosol)
   Genes: NODE_32_69205_68405 or NODE_43_18897_19706
   KEGG R06838; MetaNetX MNXR110582

10. 2,3,5-trichlorodienelactone lactonohydrolase, EC 3.1.1.45
   H2O + 2,3,5-Trichlorodienelactone -> H+ + 2,3,5-Trichloromaleylacetate  (cytosol)
   Genes: NODE_32_69205_68405 or NODE_43_18897_19706

11. dienelactone hydrolase, EC 3.1.1.45
   H2O + 3-Chloro-2-methyldienelactone -> H+ + 3-Chloro-2-methylmaleylacetate  (cytosol)
   Genes: NODE_32_69205_68405 or NODE_43_18897_19706

12. dienelactone hydrolase, EC 3.1.1.45
   H2O + 2-Chloro-5-methyl-cis-dienelactone -> H+ + 2-Chloro-5-methylmaleylacetate  (cytosol)
   Genes: NODE_32_69205_68405 or NODE_43_18897_19706

13. maleylacetate reductase, EC 1.3.1.32
   H+ + NADH + 5-Methylmaleylacetate -> NAD + 2-Methyl-3-oxoadipate  (cytosol)
   Genes: NODE_1_898772_900193 or NODE_1_812523_814019 or NODE_1_903812_902646 or NODE_1_1200312_1198930 or NODE_11_68682_67147 or NODE_18_38505_39989 or NODE_18_48292_49734 or NODE_2_64478_62970 or NODE_2_403450_401999 or NODE_2_480556_482028 or NODE_3_359885_358416 or NODE_3_333738_335219 or NODE_3_53816_52359 or NODE_5_69304_67850 or NODE_5_43760_45118

Genes: NODE_1_898772_900193, NODE_1_812523_814019, NODE_1_903812_902646, NODE_1_1200312_1198930, NODE_11_68682_67147, NODE_18_38505_39989, NODE_18_48292_49734, NODE_2_64478_62970, NODE_2_403450_401999, NODE_2_480556_482028, NODE_3_359885_358416, NODE_3_333738_335219, NODE_3_53816_52359, NODE_5_69304_67850, NODE_5_43760_45118, NODE_32_69205_68405, NODE_43_18897_19706